output_orthofinder_from_ec042 (PaulineGHG/aucomana): citrate lyase activation
Organism: an organism or community that the file does not name
3 reactions and 3 genes.

- 3'-dephospho-CoA + ATP -> 2'-(5''-triphospho-α-D-ribosyl)-3'-dephospho-CoA + adenine in the cytosol. 2-(5''-triphosphoribosyl)-3'-dephosphocoenzyme-A synthase, encoded by c0701.
- 2'-(5''-triphospho-α-D-ribosyl)-3'-dephospho-CoA + an apo [citrate-lyase acyl-carrier protein] -> a holo [citrate lyase acyl-carrier protein] + diphosphate in the cytosol. apo-citrate lyase phosphoribosyl-dephospho-CoA transferase, encoded by c0702.
- a holo [citrate lyase acyl-carrier protein] + acetate + ATP -> AMP + an acetyl-holo [citrate lyase acyl-carrier protein] + diphosphate in the cytosol. citrate (pro-3S)-lyase] ligase, encoded by c0709.